One subsystem of Bacteroides_massiliensis_B846dnLKV334 (opencobra/cobratoolbox), a genome-scale metabolic model of Phocaeicola massiliensis: 11 reactions and 7 genes.

- H+ + pyruvate + Glyceraldehyde 3-phosphate → CO2 + 1-deoxy-D-xylulose 5-phosphate in the cytosol. 1-deoxy-D-xylulose 5-phosphate synthase (EC 2.2.1.7), encoded by 1121098.3.peg.3238.
- H+ + NADPH + 1-deoxy-D-xylulose 5-phosphate ⇌ NADP+ + 2-C-methyl-D-erythritol 4-phosphate in the cytosol. 1-deoxy-D-xylulose reductoisomerase, reversible, encoded by g.29559.CDS.3368.
- H+ + CTP + 2-C-methyl-D-erythritol 4-phosphate → Diphosphate + 4-(cytidine 5-diphospho)-2-C-methyl-D-erythritol in the cytosol. 2-C-methyl-D-erythritol 4-phosphate cytidylyltransferase (EC 2.7.7.60), encoded by g.29559.CDS.2964.
- ATP + 4-(cytidine 5-diphospho)-2-C-methyl-D-erythritol → H+ + ADP + 2-phospho-4-(cytidine 5-diphospho)-2-C-methyl-D-erythritol in the cytosol. 4-(cytidine 5-diphospho)-2-C-methyl-D-erythritol kinase (EC 2.7.1.148), encoded by g.29559.CDS.464.
- 2-phospho-4-(cytidine 5-diphospho)-2-C-methyl-D-erythritol → CMP + 2-C-methyl-D-erythritol 2,4-cyclodiphosphate in the cytosol. 2-C-methyl-D-erythritol 2,4-cyclodiphosphate synthase (EC 4.6.1.12), encoded by g.29559.CDS.3091.
- NADH + 2-C-methyl-D-erythritol 2,4-cyclodiphosphate → H2O + NAD+ + 1-hydroxy-2-methyl-2-(E)-butenyl 4-diphosphate in the cytosol. 2C-methyl-D-erythritol 2,4 cyclodiphosphate dehydratase, encoded by g.29559.CDS.3947.
- H+ + NADH + 1-hydroxy-2-methyl-2-(E)-butenyl 4-diphosphate → H2O + NAD+ + Dimethylallyl diphosphate in the cytosol. 1-hydroxy-2-methyl-2-(E)-butenyl 4-diphosphate reductase (dmpp) (EC 1.17.1.2), encoded by g.29559.CDS.113.
- H+ + NADPH + 1-hydroxy-2-methyl-2-(E)-butenyl 4-diphosphate ⇌ H2O + NADP+ + Dimethylallyl diphosphate in the cytosol. 4-hydroxy-3-methylbut-2-enyl diphosphate reductase (NADP), reversible, encoded by g.29559.CDS.113.
- H+ + NADH + 1-hydroxy-2-methyl-2-(E)-butenyl 4-diphosphate → H2O + NAD+ + Isopentenyl diphosphate in the cytosol. 1-hydroxy-2-methyl-2-(E)-butenyl 4-diphosphate reductase (ipdp) (EC 1.17.1.2), encoded by g.29559.CDS.113.
- 4 Isopentenyl diphosphate + Farnesyl diphosphate → 4 Diphosphate + all-trans-Heptaprenyl diphosphate in the cytosol. prenyl transferase, no gene assigned.
- H+ + NADPH + 1-hydroxy-2-methyl-2-(E)-butenyl 4-diphosphate → H2O + NADP+ + Isopentenyl diphosphate in the cytosol. isopentenyl-diphosphateNAD(P)+ oxidoreductase, encoded by g.29559.CDS.113.

Genes: g.29559.CDS.464, g.29559.CDS.113, g.29559.CDS.3368, 1121098.3.peg.3238, g.29559.CDS.3947, g.29559.CDS.3091, g.29559.CDS.2964

Subsystem: Terpenoid backbone biosynthesis